GCF_001457615_Pseud (hariszaf/metabolic_toy_model): Alternate Carbon and Nitrogen source, Amines and Polyamines Metabolism
Organism: an organism or community that the file does not name
21 reactions and 31 genes.
The model file names no subsystems; reactions are grouped by the subsystem or pathway that their identifiers have in BiGG, VMH, KEGG or MetaCyc, so a group may be only a fragment of its pathway.

1. Betaine-aldehyde dehydrogenase, EC 1.2.1.8
   Betaine aldehyde + H2O + Nicotinamide adenine dinucleotide phosphate -> Glycine betaine + 2 H+ + Nicotinamide adenine dinucleotide phosphate - reduced  (cytosol)
   Genes: NZ_LN831024_1_2921 or NZ_LN831024_1_5635

2. Glycine betaine demethylase
   Glycine betaine + H2O + O2 -> N,N-Dimethylglycine + Formaldehyde + Hydrogen peroxide  (cytosol)
   Genes: NZ_LN831024_1_5660 and NZ_LN831024_1_5661

3. Dimethylglycine dehydrogenase
   N,N-Dimethylglycine + H2O + Nicotinamide adenine dinucleotide <-> Formaldehyde + H+ + Nicotinamide adenine dinucleotide - reduced + Sarcosine  (cytosol)
   Genes: NZ_LN831024_1_5673 and NZ_LN831024_1_5675

4. Sarcosine oxidase  tetrahydrofolate dependent
   O2 + Sarcosine + 5,6,7,8-Tetrahydrofolate -> Glycine + Hydrogen peroxide + 5,10-Methylenetetrahydrofolate  (cytosol)
   Genes: NZ_LN831024_1_5680 and NZ_LN831024_1_5681 and NZ_LN831024_1_5682 and NZ_LN831024_1_5683

5. CHOLINE-SULFATASE-RXN, EC 3.1.6.6
   Choline sulfate + H2O -> Choline + H+ + Sulfate  (cytosol)
   Genes: NZ_LN831024_1_31

6. Carnitine 3 dehydrogenase
   L-Carnitine + Nicotinamide adenine dinucleotide -> 3 dehydrocarnitine + H+ + Nicotinamide adenine dinucleotide - reduced  (cytosol)
   Genes: NZ_LN831024_1_5648

7. 3 oxoacid CoA transferase  Succinyl CoA dehydrocarnitine
   3 dehydrocarnitine + Succinyl-CoA -> 3 dehydrocarnitine coenzyme A + Succinate  (cytosol)
   Genes: NZ_LN831024_1_3047 and NZ_LN831024_1_3048

8. Glycine betaine CoA C acetyltransferase
   Coenzyme A + 3 dehydrocarnitine coenzyme A <-> Acetyl-CoA + Glycine betaine coenzyme A  (cytosol)
   Genes: NZ_LN831024_1_1507 or NZ_LN831024_1_3046 or NZ_LN831024_1_5649

9. Glycine betaine CoA thioesterase
   Glycine betaine coenzyme A + H2O -> Coenzyme A + Glycine betaine + H+  (cytosol)
   Genes: NZ_LN831024_1_5647

10. Putrescine Transaminase  pyruvate
   Putrescine + Pyruvate -> 4-Aminobutanal + L-Alanine  (cytosol)
   Genes: NZ_LN831024_1_297

11. Gamma glutamyl delta amino valeric acid hydrolase
   Gamma glutamyl gamma delta Aminovalerate acid + H2O -> 5-Aminopentanoate + L-Glutamate  (cytosol)
   Genes: NZ_LN831024_1_295 or NZ_LN831024_1_3314

12. Gamma glutamyl cadaverine synthase
   1,5-Diaminopentane + ATP + L-Glutamate -> ADP + Gamma glutamyl cadaverine synthase + H+ + Phosphate  (cytosol)
   Genes: NZ_LN831024_1_1608 or NZ_LN831024_1_296 or NZ_LN831024_1_3006 or NZ_LN831024_1_3495

13. Gamma glutamyl cadaverine oxidase
   Gamma glutamyl cadaverine synthase + H2O + O2 -> Gamma glutamyl delta Aminopentanal + Hydrogen peroxide + Ammonium  (cytosol)
   Genes: NZ_LN831024_1_2209 or NZ_LN831024_1_2699 or NZ_LN831024_1_3496 or NZ_LN831024_1_541 or NZ_LN831024_1_5569

14. Gamma glutamyl delta aminovalerate dehydrogenase
   Gamma glutamyl delta Aminopentanal + H2O + Nicotinamide adenine dinucleotide <-> Gamma glutamyl gamma delta Aminovalerate acid + 2 H+ + Nicotinamide adenine dinucleotide - reduced  (cytosol)
   Genes: NZ_LN831024_1_5572

15. Gamma glutamyl diaminopropane synthase
   1 3 Diaminopropane + ATP + L-Glutamate -> ADP + Gamma glutamyl diaminopropane + H+ + Phosphate  (cytosol)
   Genes: NZ_LN831024_1_1608 or NZ_LN831024_1_296 or NZ_LN831024_1_3006 or NZ_LN831024_1_3495

16. Gamma glutamyl diaminopropane oxidase
   Gamma glutamyl diaminopropane + H2O + O2 -> Gamma glutamyl beta Aminopropion aldehyde + Hydrogen peroxide + Ammonium  (cytosol)
   Genes: NZ_LN831024_1_3496

17. Gamma glutamyl beta aminopropionate dehydrogenase
   Gamma glutamyl beta Aminopropion aldehyde + H2O + Nicotinamide adenine dinucleotide <-> Gamma glutamyl gamma beta Aminopropionate + 2 H+ + Nicotinamide adenine dinucleotide - reduced  (cytosol)
   Genes: NZ_LN831024_1_5572

18. Gamma glutamyl beta aminopropionic acid hydrolase
   Gamma glutamyl gamma beta Aminopropionate + H2O -> Beta-Alanine + L-Glutamate  (cytosol)
   Genes: NZ_LN831024_1_295 or NZ_LN831024_1_3314

19. Gamma glutamyl spermidine synthase
   ATP + L-Glutamate + Spermidine -> ADP + Gamma glutamyl spermidine + H+ + Phosphate  (cytosol)
   Genes: NZ_LN831024_1_296

20. Gamma glutamyl spermidine oxidase
   Gamma glutamyl spermidine + H2O + O2 -> 1 3 Diaminopropane + Gamma-glutamyl-gamma-butyraldehyde + Hydrogen peroxide  (cytosol)
   Genes: NZ_LN831024_1_2209 or NZ_LN831024_1_2699 or NZ_LN831024_1_3496 or NZ_LN831024_1_541 or NZ_LN831024_1_5569

21. Gamma glutamyl gamma aminobutyric acid dehydrogenase
   Gamma-glutamyl-gamma-butyraldehyde + H2O + Nicotinamide adenine dinucleotide <-> Gamma-glutamyl-gamma aminobutyric acid + 2 H+ + Nicotinamide adenine dinucleotide - reduced  (cytosol)
   Genes: NZ_LN831024_1_5572